Eucalyptus_grandis_SEED_model (dengxiao01/model_contorl): genome-scale metabolic model of Eucalyptus grandis
File Egrandis-v1.1.sbml in the GitHub repository dengxiao01/model_contorl.

The model has 1121 reactions, 1179 metabolites and 872 genes. Metabolites by compartment: stroma_0 349, cytosol_0 331, mitochondria_0 185, peroxisome_0 118, endoplasmic_Reticulum_0 62, nucleus_0 54, extracellular_0 30, vacuole_0 24, Golgi_0 13, cell_Wall_0 12, mitochondria_IMMem_0 1.
The model file names no subsystems; reactions are grouped by the subsystem or pathway that their identifiers have in BiGG, VMH, KEGG or MetaCyc, so a group may be only a fragment of its pathway.

Subsystems (reactions, genes):
- Transport: 248, 44
- Reactions with no subsystem: 59, 37
- Pyrimidine metabolism: 59, 30
- Purine metabolism: 46, 33
- Glycolysis / Gluconeogenesis: 45, 122
- Phenylpropanoid biosynthesis: 32, 60
- Cysteine and methionine metabolism: 25, 55
- Arginine and proline metabolism: 25, 13
- Fatty acid biosynthesis: 25, 23
- Glycine, serine and threonine metabolism: 24, 22
- Terpenoid backbone biosynthesis: 24, 29
- Nicotinate and nicotinamide metabolism: 22, 15
- Alanine, aspartate and glutamate metabolism: 21, 30
- Ubiquinone and other terpenoid-quinone biosynthesis: 21, 26
- Phenylalanine, tyrosine and tryptophan biosynthesis: 18, 25
- Exchange and demand reactions: 18, 0
- Pentose phosphate pathway: 17, 18
- Citrate cycle (TCA cycle): 16, 26
- Glyoxylate and dicarboxylate metabolism: 15, 29
- Riboflavin metabolism: 15, 11
- Vitamin B6 metabolism: 14, 3
- One carbon pool by folate: 14, 15
- Folate biosynthesis: 14, 4
- superpathway of fatty acid biosynthesis II (plant): 12, 11
- Thiamine metabolism: 11, 7
- Starch and sucrose metabolism: 10, 30
- Histidine metabolism: 10, 9
- Pantothenate and CoA biosynthesis: 9, 6
- long-chain fatty acid activation: 9, 8
- Valine, leucine and isoleucine degradation: 9, 3
- Valine, leucine and isoleucine biosynthesis: 8, 13
- Carbon fixation in photosynthetic organisms: 7, 12
- Glutathione metabolism: 7, 3
- Phenylalanine metabolism: 7, 25
- Pyruvate metabolism: 6, 10
- suberin monomers biosynthesis: 6, 6
- C4 photosynthetic carbon assimilation cycle, NADP-ME type: 6, 0
- Cutin, suberine and wax biosynthesis: 6, 4
- fatty acid elongation -- saturated: 6, 3
- (aminomethyl)phosphonate degradation: 5, 20
- Lysine biosynthesis: 5, 4
- oleate biosynthesis I (plants): 5, 27
- oxygenic photosynthesis: 5, 22
- superpathway of acetyl-CoA biosynthesis: 5, 5
- Pentose and glucuronate interconversions: 4, 6
- Sulfur metabolism: 4, 2
- Flavonoid biosynthesis: 4, 12
- C4 photosynthetic carbon assimilation cycle, NAD-ME type: 4, 0
- 2-oxoisovalerate decarboxylation to isobutanoyl-CoA: 4, 5
- ubiquinol-9 biosynthesis (prokaryotic): 4, 2
- superpathway of branched chain amino acid biosynthesis: 4, 2
- NAD/NADH phosphorylation and dephosphorylation: 3, 2
- Nitrogen metabolism: 3, 1
- Cyanoamino acid metabolism: 3, 4
- Biotin metabolism: 3, 1
- ophiobolin F biosynthesis: 3, 3
- octane oxidation: 3, 8
- fatty acid salvage: 3, 8
- heterolactic fermentation: 3, 2
- phytyl diphosphate biosynthesis: 3, 0
- cis-vaccenate biosynthesis: 3, 10
- 2-oxoglutarate decarboxylation to succinyl-CoA: 3, 3
- L-methionine biosynthesis I: 3, 13
- ubiquinol-9 biosynthesis (eukaryotic): 3, 2
- chlorophyll a biosynthesis II: 3, 0
- monolignol glucosides biosynthesis: 3, 0
- gamma-linolenate biosynthesis II (animals): 3, 8
- molybdenum cofactor biosynthesis: 3, 2
- thioredoxin pathway: 3, 3
- C4 photosynthetic carbon assimilation cycle, PEPCK type: 3, 0
- itaconate biosynthesis I: 3, 0
- Fatty Acid Degradation: 2, 4
- Glycerophospholipid metabolism: 2, 4
- Amino sugar and nucleotide sugar metabolism: 2, 4
- Galactose metabolism: 2, 8
- Ascorbate and aldarate metabolism: 2, 3
- Fructose and mannose metabolism: 2, 4
- biotin biosynthesis I: 2, 4
- superpathway of purine nucleotides de novo biosynthesis II: 2, 3
- pyrimidine deoxyribonucleotides de novo biosynthesis III: 2, 3
- L-methionine biosynthesis II (plants): 2, 1
- superpathway of ammonia assimilation (plants): 2, 1
- pyridoxal 5'-phosphate biosynthesis II: 2, 3
- phylloquinol biosynthesis: 2, 1
- cutin biosynthesis: 2, 1
- thiazole biosynthesis III (eukaryotes): 2, 1
- assimilatory sulfate reduction II: 2, 1
- ribose phosphorylation: 2, 1
- sucrose degradation II (sucrose synthase): 2, 10
- pyruvate fermentation to ethanol II: 1, 14
- superpathway of chorismate metabolism: 1, 1
- S-methyl-L-methionine cycle: 1, 1
- Fatty acid elongation: 1, 1
- N-glucosylnicotinate metabolism: 1, 0
- Synthesis and degradation of ketone bodies: 1, 1
- Tyrosine metabolism: 1, 1
- L-lysine biosynthesis I: 1, 4
- beta-Alanine metabolism: 1, 1
- ATP biosynthesis: 1, 7
- superpathway of histidine, purine, and pyrimidine biosynthesis: 1, 1
- sporopollenin precursors biosynthesis: 1, 1
- Biosynthesis of unsaturated fatty acids: 1, 1
- glycerol-3-phosphate to cytochrome bo oxidase electron transfer: 1, 1
- L-methionine salvage from L-homocysteine: 1, 2
- aerobic respiration I (cytochrome c): 1, 5
- superpathway of cytosolic glycolysis (plants), pyruvate dehydrogenase and TCA cycle: 1, 3
- nitrate reduction II (assimilatory): 1, 1
- mannitol degradation II: 1, 5
- mixed acid fermentation: 1, 3
- plastoquinol-9 biosynthesis I: 1, 1
- UDP-beta-L-arabinose biosynthesis II (from beta-L-arabinose): 1, 2
- luteolin biosynthesis: 1, 3
- pyridine nucleotide cycling (plants): 1, 1
- methylerythritol phosphate pathway II: 1, 1
- 5'-deoxyadenosine degradation I: 1, 0

Biomass reaction Plant Leaf Core auto biomass: 30 H2O [cytosol_0] + 30.027 ATP [cytosol_0] + 0.0003 NAD [cytosol_0] + 0.00015 NADH [cytosol_0] + 0.0001 NADPH [cytosol_0] + 0.00013 NADP [cytosol_0] + 0.000136 CoA [cytosol_0] + 0.0001 FAD [cytosol_0] + 0.0001 Pyridoxal phosphate [cytosol_0] + 0.000543 S-Adenosyl-L-methionine [cytosol_0] + 0.13 L-Glutamate [cytosol_0] + 0.0757 Oxaloacetate [cytosol_0] + 0.15 Glycine [cytosol_0] + 0.161 L-Alanine [cytosol_0] + 0.026 GTP [cytosol_0] + 0.096 L-Lysine [cytosol_0] + 0.098 L-Aspartate [cytosol_0] + 0.0001 FMN [cytosol_0] + 0.11 L-Arginine [cytosol_0] + 0.026 CTP [cytosol_0] + 0.071 L-Glutamine [cytosol_0] + 0.1 L-Serine [cytosol_0] + 0.0001 TPP [cytosol_0] + 0.049 L-Methionine [cytosol_0] + 0.027 UTP [cytosol_0] + 0.024 L-Tryptophan [cytosol_0] + 0.074 L-Phenylalanine [cytosol_0] + 0.049 L-Tyrosine [cytosol_0] + 0.13 Glycerol-3-phosphate [cytosol_0] + 0.029 L-Cysteine [cytosol_0] + 0.0001 Tetrahydrofolate [cytosol_0] + 0.21 Cl- [cytosol_0] + 0.0001 BIOT [cytosol_0] + 0.172 L-Leucine [cytosol_0] + 0.03 dATP [cytosol_0] + 0.038 L-Histidine [cytosol_0] + 0.0001 5-10-Methylenetetrahydrofolate [cytosol_0] + 0.096 L-Proline [cytosol_0] + 0.037 L-Malate [cytosol_0] + 0.056 L-Asparagine [cytosol_0] + 0.013 Citrate [cytosol_0] + 0.127 L-Valine [cytosol_0] + 0.039 L-Lactate [cytosol_0] + 0.096 L-Threonine [cytosol_0] + 0.766 UDP-xylose [cytosol_0] + 0.0001 10-Formyltetrahydrofolate [cytosol_0] + 0.307 K+ [cytosol_0] + 0.329 Palmitate [cytosol_0] + 0.026 dGTP [cytosol_0] + 0.083 L-Isoleucine [cytosol_0] + 0.086 cis-Aconitate [cytosol_0] + 0.0001 5-Methyltetrahydrofolate [cytosol_0] + 0.0001 5-10-Methenyltetrahydrofolate [cytosol_0] + 0.026 dCTP [cytosol_0] + 0.03 TTP [cytosol_0] + 0.015 Oleate [cytosol_0] + 0.55 4-Coumarate [cytosol_0] + 0.001 Phosphopantetheine [cytosol_0] + 0.076 Ferulate [cytosol_0] + 0.011 ocdca [cytosol_0] + 0.0001 5-Formyltetrahydrofolate [cytosol_0] + 0.000975 Phytonadiol [stroma_0] + 0.0377 beta-D-Ribofuranose [cytosol_0] + 0.000155 Plastoquinol-9 [cytosol_0] + 1.59 ALPHA-D-GLUCOSE [cytosol_0] + 0.0001 2,3-dimethoxy-5-methyl-6-[(2E,6E,10E,14E,18E,22E,26E,30E)-3,7,11,15,19,23,27,31,35-nonamethylhexatriaconta-2,6,10,14,18,22,26,30,34-nonaen-1-yl]benzene-1,4-diol [cytosol_0] + 0.2271 FRUCTOSE [cytosol_0] => 30 ADP [cytosol_0] + 30 Phosphate [cytosol_0] + 0.218 PPi [cytosol_0] + 0.766 UDP [cytosol_0] + 30 H+ [cytosol_0] + Biomass [cytosol_0]

Biomass reaction Plant Leaf auto biomass: 30 H2O [cytosol_0] + 30.027 ATP [cytosol_0] + 0.0003 NAD [cytosol_0] + 0.00015 NADH [cytosol_0] + 0.0001 NADPH [cytosol_0] + 0.00013 NADP [cytosol_0] + 0.000136 CoA [cytosol_0] + 0.0001 FAD [cytosol_0] + 0.0001 Pyridoxal phosphate [cytosol_0] + 0.000543 S-Adenosyl-L-methionine [cytosol_0] + 0.13 L-Glutamate [cytosol_0] + 0.0757 Oxaloacetate [cytosol_0] + 0.15 Glycine [cytosol_0] + 0.161 L-Alanine [cytosol_0] + 0.026 GTP [cytosol_0] + 0.096 L-Lysine [cytosol_0] + 0.098 L-Aspartate [cytosol_0] + 0.0001 FMN [cytosol_0] + 0.11 L-Arginine [cytosol_0] + 0.026 CTP [cytosol_0] + 0.071 L-Glutamine [cytosol_0] + 0.1 L-Serine [cytosol_0] + 0.0001 TPP [cytosol_0] + 0.0066 L-Ascorbate [cytosol_0] + 0.049 L-Methionine [cytosol_0] + 0.027 UTP [cytosol_0] + 0.024 L-Tryptophan [cytosol_0] + 0.074 L-Phenylalanine [cytosol_0] + 0.049 L-Tyrosine [cytosol_0] + 0.13 Glycerol-3-phosphate [cytosol_0] + 0.029 L-Cysteine [cytosol_0] + 0.0001 Tetrahydrofolate [cytosol_0] + 0.21 Cl- [cytosol_0] + 0.0001 BIOT [cytosol_0] + 0.172 L-Leucine [cytosol_0] + 0.03 dATP [cytosol_0] + 0.038 L-Histidine [cytosol_0] + 0.0001 5-10-Methylenetetrahydrofolate [cytosol_0] + 0.096 L-Proline [cytosol_0] + 0.037 L-Malate [cytosol_0] + 0.056 L-Asparagine [cytosol_0] + 0.013 Citrate [cytosol_0] + 0.127 L-Valine [cytosol_0] + 0.039 L-Lactate [cytosol_0] + 0.096 L-Threonine [cytosol_0] + 0.766 UDP-xylose [cytosol_0] + 0.0001 10-Formyltetrahydrofolate [cytosol_0] + 0.307 K+ [cytosol_0] + 0.329 Palmitate [cytosol_0] + 0.026 dGTP [cytosol_0] + 0.083 L-Isoleucine [cytosol_0] + 0.086 cis-Aconitate [cytosol_0] + 0.0001 5-Methyltetrahydrofolate [cytosol_0] + 0.0001 5-10-Methenyltetrahydrofolate [cytosol_0] + 0.026 dCTP [cytosol_0] + 0.03 TTP [cytosol_0] + 0.015 Oleate [cytosol_0] + 0.55 4-Coumarate [cytosol_0] + 0.001 Phosphopantetheine [cytosol_0] + 0.076 Ferulate [cytosol_0] + 0.011 ocdca [cytosol_0] + 0.0026 beta-Carotene [cytosol_0] + 0.00033 Vitamin E [cytosol_0] + 0.0001 5-Formyltetrahydrofolate [cytosol_0] + 0.000975 Phytonadiol [stroma_0] + 0.0377 beta-D-Ribofuranose [cytosol_0] + 0.000155 Plastoquinol-9 [cytosol_0] + 1.59 ALPHA-D-GLUCOSE [cytosol_0] + 0.0001 2,3-dimethoxy-5-methyl-6-[(2E,6E,10E,14E,18E,22E,26E,30E)-3,7,11,15,19,23,27,31,35-nonamethylhexatriaconta-2,6,10,14,18,22,26,30,34-nonaen-1-yl]benzene-1,4-diol [cytosol_0] + 0.2271 FRUCTOSE [cytosol_0] => 30 ADP [cytosol_0] + 30 Phosphate [cytosol_0] + 0.218 PPi [cytosol_0] + 0.766 UDP [cytosol_0] + 30 H+ [cytosol_0] + Biomass [cytosol_0]